Arginine and proline metabolism in an organism or community that the file does not name
Subsystem of GCF_001421905 (apachecolab/GEM-Generation-Pipeline), a genome-scale metabolic model of an organism or community that the file does not name. It holds 43 reactions and 38 genes.
The model file names no subsystems; reactions are grouped by the subsystem or pathway that their identifiers have in BiGG, VMH, KEGG or MetaCyc, so a group may be only a fragment of its pathway.

reaction | equation | compartment | EC | gene rule | PMID
Acetylornithine deacetylase | N2-Acetyl-L-ornithine + H2O → Acetate + Ornithine | cytosol | 3.5.1.14, 3.5.1.16 | WP_056137608.1 or WP_056138335.1 | -
Ornithine carbamoyltransferase | Carbamoyl phosphate + Ornithine ⇌ L-Citrulline + H+ + Phosphate | cytosol | 2.1.3.3 | WP_056139427.1 | -
Argininosuccinate synthase | L-Aspartate + ATP + L-Citrulline → AMP + N(omega)-(L-Arginino)succinate + H+ + Diphosphate | cytosol | 6.3.4.5 | WP_056139425.1 | -
Argininosuccinate lyase | N(omega)-(L-Arginino)succinate ⇌ L-Arginine + Fumarate | cytosol | 4.3.2.1 | WP_056137834.1 | -
Arginine racemase | L-Arginine ⇌ D-Arginine | cytosol | - | - | -
Arginine succinyltransferase | L-Arginine + Succinyl-CoA → Coenzyme A + H+ + N2-Succinyl-L-arginine | cytosol | 2.3.1.109 | WP_056138278.1 or (WP_056138278.1 and WP_056138280.1) | -
Succinylarginine dihydrolase | 2 H2O + 2 H+ + N2-Succinyl-L-arginine → CO2 + 2 Ammonium + N2-Succinyl-L-ornithine | cytosol | 3.5.3.23 | WP_056138275.1 | -
Succinylornithine transaminase | 2-Oxoglutarate + N2-Succinyl-L-ornithine → L-Glutamate + N2-Succinyl-L-glutamate 5-semialdehyde | cytosol | 2.6.1.81 | WP_056138281.1 | -
N-acetylglutamate synthase | Acetyl-CoA + L-Glutamate → N-Acetyl-L-glutamate + Coenzyme A + H+ | cytosol | 2.3.1.1 | WP_056137608.1 or WP_082488672.1 | -
Acetylglutamate kinase | N-Acetyl-L-glutamate + ATP → N-Acetyl-L-glutamyl 5-phosphate + ADP | cytosol | 2.7.2.8 | WP_026637672.1 | -
N-acetyl-g-glutamyl-phosphate reductase | N-Acetyl-L-glutamate 5-semialdehyde + Nicotinamide adenine dinucleotide phosphate + Phosphate ⇌ N-Acetyl-L-glutamyl 5-phosphate + H+ + Nicotinamide adenine dinucleotide phosphate - reduced | cytosol | 1.2.1.38 | WP_056141706.1 | -
Acetylornithine transaminase | N2-Acetyl-L-ornithine + 2-Oxoglutarate ⇌ N-Acetyl-L-glutamate 5-semialdehyde + L-Glutamate | cytosol | 2.6.1.11 | WP_056138281.1 | -
Glutamate 5-kinase | ATP + L-Glutamate → ADP + L-Glutamate 5-phosphate | cytosol | 2.7.2.11 | WP_056137520.1 | -
Glutamate-5-semialdehyde dehydrogenase | L-Glutamate 5-phosphate + H+ + Nicotinamide adenine dinucleotide phosphate - reduced → L-Glutamate 5-semialdehyde + Nicotinamide adenine dinucleotide phosphate + Phosphate | cytosol | 1.2.1.41 | WP_056138444.1 | -
2-keto-4-methylthiobutyrate transamination | 2-keto-4-methylthiobutyrate + L-Glutamate → 2-Oxoglutarate + L-Methionine | cytosol | 2.6.1.5, 2.6.1.57 | WP_056143456.1 | -
L erythro 4 Hydroxyglutamate2 oxoglutarate aminotransferase | 2-Oxoglutarate + L erythro 4 Hydroxyglutamate → 4 Hydroxy 2 oxoglutarate + L-Glutamate | cytosol | 2.6.1.23 | WP_056144934.1 | -
Putrescine Transaminase | 2-Oxoglutarate + Putrescine → 4-Aminobutanal + L-Glutamate | cytosol | 2.6.1.29, 2.6.1.82 | WP_056138051.1 | -
Aminobutyraldehyde dehydrogenase | 4-Aminobutanal + H2O + Nicotinamide adenine dinucleotide → 4-Aminobutanoate + 2 H+ + Nicotinamide adenine dinucleotide - reduced | cytosol | 1.2.1.-, 1.2.1.19, 1.2.1.3 | WP_056137571.1 or WP_056138049.1 or WP_056142197.1 | -
Succinylglutamic semialdehyde dehydrogenase | H2O + Nicotinamide adenine dinucleotide + N2-Succinyl-L-glutamate 5-semialdehyde → 2 H+ + Nicotinamide adenine dinucleotide - reduced + N2-Succinyl-L-glutamate | cytosol | 1.2.1.71 | WP_056138277.1 | -
Succinylglutamate desuccinylase | H2O + N2-Succinyl-L-glutamate → L-Glutamate + Succinate | cytosol | 3.5.1.96 | WP_056138271.1 | -
Ornithine cyclodeaminase | Ornithine ⇌ Ammonium + L-Proline | cytosol | 4.3.1.12 | WP_056143941.1 | -
Proline dehydrogenase | Flavin adenine dinucleotide oxidized + L-Proline → 1-Pyrroline-5-carboxylate + Flavin adenine dinucleotide reduced + H+ | cytosol | 1.5.-.-, 1.5.99.8 | WP_056142673.1 | -
1-pyrroline-5-carboxylate dehydrogenase | 1-Pyrroline-5-carboxylate + 2 H2O + Nicotinamide adenine dinucleotide → L-Glutamate + H+ + Nicotinamide adenine dinucleotide - reduced | cytosol | 1.2.1.88, 1.5.1.12 | WP_056142673.1 | -
Pyrroline-5-carboxylate reductase | 1-Pyrroline-5-carboxylate + 2 H+ + Nicotinamide adenine dinucleotide phosphate - reduced → Nicotinamide adenine dinucleotide phosphate + L-Proline | cytosol | 1.5.1.2 | WP_056141567.1 | -
Proline dehydrogenase (q8) | L-Proline + Ubiquinone-8 → 1-Pyrroline-5-carboxylate + H+ + Ubiquinol-8 | cytosol | - | WP_056142673.1 | -
PROR | L-Proline ⇌ D-Proline + H+ | cytosol | - | WP_056143944.1 or WP_200931088.1 | -
Adenosylmethionine decarboxylase | S-Adenosyl-L-methionine + H+ → S-Adenosylmethioninamine + CO2 | cytosol | 4.1.1.50 | WP_056143186.1 | -
Spermidine synthase | S-Adenosylmethioninamine + Putrescine → 5-Methylthioadenosine + H+ + Spermidine | cytosol | 2.5.1.16 | WP_056142608.1 | -
Methylthioadenosine nucleosidase | 5-Methylthioadenosine + H2O → 5-Methylthio-D-ribose + Adenine | cytosol | 3.2.2.16, 3.2.2.9 | WP_056142671.1 | -
5-methylthioribose kinase | 5-Methylthio-D-ribose + ATP → 5-Methylthio-5-deoxy-D-ribose 1-phosphate + ADP + H+ | cytosol | 2.7.1.100 | - | -
5-methylthioribose-1-phosphate isomerase | 5-Methylthio-5-deoxy-D-ribose 1-phosphate ⇌ 5-Methylthio-5-deoxy-D-ribulose 1-phosphate | cytosol | 5.3.1.23 | - | -
Aminopeptidase (pro-gly) | H2O + L-Prolinylglycine → Glycine + L-Proline | cytosol | - | WP_056139159.1 or WP_056141227.1 | -
Carbamoyl-phosphate synthase (glutamine-hydrolysing) | 2 ATP + L-Glutamine + H2O + Bicarbonate → 2 ADP + Carbamoyl phosphate + L-Glutamate + 2 H+ + Phosphate | cytosol | 6.3.5.5 | WP_056138556.1 or WP_056138558.1 or (WP_056138556.1 and WP_056138558.1) | -
L hydroxyproline reductase  NADP | L 1 Pyrroline 3 hydroxy 5 carboxylate + 2 H+ + Nicotinamide adenine dinucleotide phosphate - reduced ⇌ Trans 4 Hydroxy L proline + Nicotinamide adenine dinucleotide phosphate | cytosol | 1.5.1.12, 1.5.1.2 | - | -
Oxoarginine decarboxylase | 2-Oxoarginine + H+ → CO2 + 4-Guanidinobutanal | cytosol | 4.1.1.75 | - | -
4 Guanidinobutanoate | 4-Guanidinobutanal + H2O + Nicotinamide adenine dinucleotide → 4 Guanidinobutanoate + 2 H+ + Nicotinamide adenine dinucleotide - reduced | cytosol | 1.2.1.54 | WP_056138049.1 | -
4-Guanidinobutanoate amidinohydrolase | 4 Guanidinobutanoate + H2O → 4-Aminobutanoate + Urea | cytosol | 3.5.3.7 | - | -
L-1-pyrroline-3-hydroxy-5-carboxylate dehydrogenase | L 1 Pyrroline 3 hydroxy 5 carboxylate + 2 H2O + Nicotinamide adenine dinucleotide → L erythro 4 Hydroxyglutamate + H+ + Nicotinamide adenine dinucleotide - reduced | cytosol | 1.2.1.88, 1.5.1.12 | - | -
Putrescine acetyltransferase | Acetyl-CoA + Putrescine → N Acetylputrescine + Coenzyme A + H+ | cytosol | 2.3.1.57 | WP_019923227.1 | -
N acetylputrescine oxygen oxireductase  deaminating | N Acetylputrescine + H2O + O2 → Hydrogen peroxide + N4 Acetylaminobutanal + Ammonium | cytosol | 1.4.3.4 | - | -
N4 AcetylaminobutanalNAD oxidoreductase | H2O + N4 Acetylaminobutanal + Nicotinamide adenine dinucleotide → 4 Acetamidobutanoate + 2 H+ + Nicotinamide adenine dinucleotide - reduced | cytosol | 1.2.1.3 | WP_056137571.1 or WP_056142197.1 | -
Succinate-semialdehyde dehydrogenase (NAD) | H2O + Nicotinamide adenine dinucleotide + Succinic semialdehyde → 2 H+ + Nicotinamide adenine dinucleotide - reduced + Succinate | cytosol | 1.2.1.16, 1.2.1.24 | WP_056142598.1 or WP_056144137.1 | -
Succinate-semialdehyde dehydrogenase (NADP) | H2O + Nicotinamide adenine dinucleotide phosphate + Succinic semialdehyde → 2 H+ + Nicotinamide adenine dinucleotide phosphate - reduced + Succinate | cytosol | 1.2.1.16, 1.2.1.79 | WP_056142598.1 or WP_056144137.1 or WP_056146242.1 | -